Cysteine Metabolism in an organism or community that the file does not name
Subsystem of E. coli iJR904 (bioasp/meneco-pp), a genome-scale metabolic model of an organism or community that the file does not name. It holds 11 reactions.
The model file names no subsystems; reactions are grouped by the subsystem or pathway that their identifiers have in BiGG, VMH, KEGG or MetaCyc, so a group may be only a fragment of its pathway.

1. Alanyl aminopeptidase (cys-gly) (AMPTASECG), EC 3.4.11.1, 3.4.11.2, 3.4.11.23
   Cys Gly C5H10N2O3S + H2O -> cys-L + Glycine  (cytosol)

2. Cysteine Desulfhydrase (CYSDS), EC 4.4.1.1, 4.4.1.28, 4.4.1.8
   cys-L + H2O -> Pyruvate + Hydrogen sulfide + Ammonium  (cytosol)

3. Cysteine synthase (CYSS), EC 2.5.1.47, 2.5.1.65
   O-Acetyl-L-serine + Hydrogen sulfide -> Acetate + H+ + cys-L  (cytosol)

4. D-cysteine desulfhydrase (CYSDDS), EC 4.4.1.15
   cys-D + H2O -> Pyruvate + Hydrogen sulfide + Ammonium  (cytosol)

5. L-cysteine sulfinic acid desulfurase (CYSSADS), EC 4.1.1.12, 4.4.1.1
   3-Sulfino-L-alanine + 2 H+ -> ala-L + Sulfur dioxide  (cytosol)

6. 3-mercaptopyruvate sulfurtransferase (MCPST), EC 2.8.1.2
   Hydrogen cyanide + Mercaptopyruvate -> Pyruvate + Thiocyanate + H+  (cytosol)

7. Sulfate adenyltransferase (SADT2), EC 2.7.7.4
   ATP C10H12N5O13P3 + GTP C10H12N5O14P3 + H2O + Sulfate -> Diphosphate + Phosphate + GDP C10H12N5O11P2 + Adenosine 5'-phosphosulfate  (cytosol)

8. Adenylyl-sulfate kinase (ADSK), EC 2.7.1.25
   Adenosine 5'-phosphosulfate + ATP C10H12N5O13P3 -> ADP C10H12N5O10P2 + H+ + 3'-Phosphoadenylyl sulfate  (cytosol)

9. Phosphoadenylyl-sulfate reductase (thioredoxin) (PAPSR), EC 1.8.4.8
   3'-Phosphoadenylyl sulfate + Reduced thioredoxin -> Sulfite + 2 H+ + Oxidized thioredoxin + Adenosine 3',5'-bisphosphate  (cytosol)

10. Phosphoadenylyl-sulfate reductase (glutaredoxin) (PAPSR2), EC 1.8.4.8
   Glutaredoxin (reduced) + 3'-Phosphoadenylyl sulfate -> Sulfite + 2 H+ + Adenosine 3',5'-bisphosphate + Glutaredoxin (oxidized)  (cytosol)

11. Serine O-acetyltransferase (SERAT), EC 2.3.1.30
   Acetyl-CoA + ser-L <-> O-Acetyl-L-serine + Coenzyme A  (cytosol)